Glyoxylate and dicarboxylate metabolism in an organism or community that the file does not name
Subsystem of Automatically generated model for Zebrafish-Full-dko - Zebrafish-Full-dko (SimonLammmm/ad-pd-retinoid), a genome-scale metabolic model of an organism or community that the file does not name. It holds 3 reactions.
The model file names no subsystems; reactions are grouped by the subsystem or pathway that their identifiers have in BiGG, VMH, KEGG or MetaCyc, so a group may be only a fragment of its pathway.

reaction | equation | compartment | EC | gene rule | PMID
GLYSm: glycine synthase; [mitochondria] | NAD+ + Glycine + 5,6,7,8-Tetrahydrofolate <-> NADH + CO2 + Ammonia + H+ + 5,10-Methylenetetrahydrofolate | mitochondrial matrix | 1.4.4.2, 1.8.1.4, 2.1.2.10 | - | -
GLYCLTDyp: glycolate:NADP+ oxidoreductase [peroxisome] | NADPH + Glyoxylate + H+ -> NADP+ + Glycolate | peroxisomal matrix | - | - | -
GLYCTO1p: Glycolate:oxygen 2-oxidoreductase [peroxisome] | O2 + Glycolate -> Hydrogen peroxide + Glyoxylate | peroxisomal matrix | 1.1.3.15 | - | -